SRR9275469.asm1 (Gibbons-Lab/2021_microbiome_course_data): Fatty acid activation
Organism: an organism or community that the file does not name
7 reactions and 6 genes.
The model file names no subsystems; reactions are grouped by the subsystem or pathway that their identifiers have in BiGG, VMH, KEGG or MetaCyc, so a group may be only a fragment of its pathway.

1. Fatty acid  CoA ligase  hexadecanoate (FACOAL160), EC 6.2.1.3
   ATP + CoA + Hexadecanoate (n-C16:0) → AMP + Palmitoyl-CoA (n-C16:0CoA) + Diphosphate  (cytosol)
   Genes: k141_122_13 or k141_143_219 or k141_33_112 or k141_38_24 or k141_40_32 or k141_58_88

2. Fatty acid  CoA ligase  hexadecenoate (FACOAL161)
   ATP + CoA + Hexadecenoate (n-C16:1) → AMP + Hexadecenoyl-CoA (n-C16:1CoA) + Diphosphate  (cytosol)
   Genes: k141_122_13 or k141_143_219 or k141_33_112 or k141_38_24 or k141_40_32 or k141_58_88

3. Fatty acid  CoA ligase  octadecanoate (FACOAL180), EC 6.2.1.3
   ATP + CoA + Octadecanoate (n-C18:0) → AMP + Diphosphate + Stearoyl-CoA (n-C18:0CoA)  (cytosol)
   Genes: k141_122_13 or k141_143_219 or k141_33_112 or k141_38_24 or k141_58_88

4. Fatty acid  CoA ligase  octadecenoate (FACOAL181)
   ATP + CoA + Octadecenoate (n-C18:1) → AMP + Octadecenoyl-CoA (n-C18:1CoA) + Diphosphate  (cytosol)
   Genes: k141_122_13 or k141_143_219 or k141_33_112 or k141_38_24 or k141_40_32 or k141_58_88

5. Fatty-acid--CoA ligase (FACOAL1812)
   ATP + CoA + Vaccenic acid → AMP + Diphosphate + Vaccenyl coenzyme A  (cytosol)
   Genes: k141_122_13 or k141_33_112 or k141_38_24

6. Linoleic acid:CoA ligase (AMP-forming) (FACOAL1821), EC 6.2.1.3
   ATP + CoA + Linoleic acid (all cis C18:2) n-6 → AMP + Linoleic coenzyme A + Diphosphate  (cytosol)
   Genes: k141_122_13 or k141_143_219 or k141_33_112 or k141_38_24 or k141_58_88

7. Fatty-acid--CoA ligase (octanoate) (FACOAL80), EC 6.2.1.3
   ATP + CoA + Octanoate (n-C8:0) → AMP + Octanoyl-CoA (n-C8:0CoA) + Diphosphate  (cytosol)
   Genes: k141_122_13 or k141_143_219 or k141_33_112 or k141_38_24 or k141_58_88